Aromatic Compounds Degradation, B Ketoadipate pathway in an organism or community that the file does not name
Subsystem of SRR9206270.asm1 (Gibbons-Lab/2021_microbiome_course_data), a genome-scale metabolic model of an organism or community that the file does not name. It holds 5 reactions.
The model file names no subsystems; reactions are grouped by the subsystem or pathway that their identifiers have in BiGG, VMH, KEGG or MetaCyc, so a group may be only a fragment of its pathway.

reaction | equation | compartment | EC | gene rule | PMID
Dehydroshikimate dehydratase | 3-Dehydroshikimate -> 3,4-Dihydroxybenzoate + H2O | cytosol | 4.2.1.118 | - | -
Protocatechuate 3 4 dioxygenase | 3,4-Dihydroxybenzoate + O2 -> Cis,cis-Butadiene-1,2,4-tricarboxylate + 2 H+ | cytosol | 1.13.11.3 | - | -
3 carboxy cis cis muconate cycloisomerase | Cis,cis-Butadiene-1,2,4-tricarboxylate + H+ -> 4-Carboxymuconolactone | cytosol | 5.5.1.2 | - | -
3-oxoadipate enol-lactone hydrolase | 5-Oxo-4,5-dihydrofuran-2-acetate + H2O -> 3-Oxoadipate + H+ | cytosol | 3.1.1.24 | - | -
3-oxoadipate CoA-transferase | 3-Oxoadipate + Succinyl-CoA -> 3-Oxoadipyl-CoA + Succinate | cytosol | 2.8.3.6 | - | -